Pathway: Glyoxylate and dicarboxylate metabolism - Flavobacterium sp. CFS9
KEGG pathway flq00630
Organism: Flavobacterium sp. CFS9 (Prokaryotes > Bacteria > Bacteroidota > Flavobacterium)
Derived from the reference map by orthology, which does not show that the pathway is active here.
Only part of this genome's gene assignments is listed here.
Class: Metabolism > Carbohydrate metabolism

## Reactions
Glycine => Ammonia. Glycine + Tetrahydrofolate + NAD+ <=> 5,10-Methylenetetrahydrofolate + Ammonia + CO2 + NADH + H+ (R01221, EC 1.4.1.27). Catalysed by dihydrolipoyl dehydrogenase: lpdA_1 (CFS9_01750), lpdA_2 (CFS9_27150); glycine cleavage system T protein (aminomethyltransferase): gcvT (CFS9_31630); glycine cleavage system H protein: gcvH (CFS9_22190).
Isocitrate => Glyoxylate. Isocitrate <=> Succinate + Glyoxylate (R00479, EC 4.1.3.1). Catalysed by isocitrate/methylisocitrate lyase: aceA (CFS9_23100).
L-Glutamine + 2-Oxoglutarate => L-Glutamate. 2 L-Glutamate + 2 Oxidized ferredoxin <=> L-Glutamine + 2-Oxoglutarate + 2 Reduced ferredoxin + 2 H+ (R00021, EC 1.4.7.1). Catalysed by glutamate synthase (ferredoxin): gltB (CFS9_27710).
Acetate => Acetyl-CoA. ATP + Acetate + CoA <=> AMP + Diphosphate + Acetyl-CoA (R00235, EC 6.2.1.1). Catalysed by acetyl-CoA synthetase: acs (CFS9_35880).
N-Formylderivatives => Formate. 10-Formyltetrahydrofolate + H2O <=> Formate + Tetrahydrofolate (R00944, EC 3.5.1.10). Catalysed by formyltetrahydrofolate deformylase: purU (CFS9_29240).

## Modules complete in this genome
Glyoxylate cycle (M00012)
